Gut microbiome atlas model msp_0732: Vitamin B6 metabolism
Organism: Clostridiales bacterium CIM:MAG 442 (metagenomic species pangenome msp_0732)
5 reactions.
The model file names no subsystems; reactions are grouped by the subsystem or pathway that their identifiers have in BiGG, VMH, KEGG or MetaCyc, so a group may be only a fragment of its pathway.

- ATP + Pyridoxal → ADP + Pyridoxal phosphate in the cytosol. ATP:pyridoxal 5'-phosphotransferase (EC 2.7.1.35), no gene assigned.
- ATP + Pyridoxol → ADP + Pyridoxine phosphate in the cytosol. ATP:pyridoxal 5'-phosphotransferase (EC 2.7.1.35), no gene assigned.
- ATP + PM → ADP + Pyridoxamine phosphate in the cytosol. ATP:pyridoxal 5'-phosphotransferase (EC 2.7.1.35), no gene assigned.
- 2-Oxoglutarate + 4-(Phosphonooxy)-threonine ⇌ L-Glutamate + 2-Oxo-3-hydroxy-4-phosphobutanoate in the cytosol. O-Phospho-4-hydroxy-L-threonine:2-oxoglutarate aminotransferase (EC 2.6.1.52), no gene assigned.
- H2O + 4-(Phosphonooxy)-threonine → Phosphate + H+ + 4-Hydroxy-L-threonine in the cytosol. O-Phospho-4-hydroxy-L-threonine phospho-lyase (adding water) (EC 4.2.3.1), no gene assigned.